NAD Metabolism in an organism or community that the file does not name
Subsystem of SRR9220335.asm1 (Gibbons-Lab/2021_microbiome_course_data), a genome-scale metabolic model of an organism or community that the file does not name. It holds 6 reactions and 7 genes.
The model file names no subsystems; reactions are grouped by the subsystem or pathway that their identifiers have in BiGG, VMH, KEGG or MetaCyc, so a group may be only a fragment of its pathway.

1. Deamino-NAD+ nucleotidohydrolase (DNADDP), EC 3.6.1.22, 3.6.1.9
   Deamino-NAD+ + H2O → AMP + 2 H+ + Nicotinate D-ribonucleotide  (cytosol)
   Genes: k141_233_11

2. 5'-nucleotidase (NT5C), EC 3.1.3.-, 3.1.3.5
   H2O + Nicotinate D-ribonucleotide → Nicotinate D-ribonucleoside + Phosphate  (cytosol)
   Genes: k141_119_29 or k141_122_79 or k141_66_13

3. Nicotinate-mononucleotide adenylyltransferase (NADS2), EC 6.3.5.1
   ATP + Deamino-NAD+ + L-Glutamine + H2O → AMP + L-Glutamate + H+ + NAD+ + Diphosphate  (cytosol)
   Genes: k141_169_221

4. Nicotinamide ribonucleotide phosphohydrolase (NMNHYD), EC 3.1.3.-, 3.1.3.5
   H2O + NMN → Phosphate + N Ribosylnicotinamide  (cytosol)
   Genes: k141_119_29 or k141_122_79 or k141_66_13

5. Purine nucleoside phosphorylase (PNP), EC 2.4.2.1
   Phosphate + N Ribosylnicotinamide ⇌ H+ + Nicotinamide + Alpha-D-Ribose 1-phosphate  (cytosol)
   Genes: k141_109_100 or k141_99_96

6. Nucleotide phosphatase (NP1), EC 2.4.2.1
   H+ + Nicotinate + Alpha-D-Ribose 1-phosphate → Nicotinate D-ribonucleoside + Phosphate  (cytosol)
   Genes: k141_109_100

Genes: k141_233_11, k141_169_221, k141_119_29, k141_122_79, k141_66_13, k141_109_100, k141_99_96